Path2Models BMID000000140666: Linoleic acid metabolism
Organism: Kribbella flavida (strain DSM 17836 / JCM 10339 / NBRC 14399)
1 reaction and 5 genes.
The model assigns no subsystems; reactions are grouped by the KEGG pathway of their KEGG reaction, so a group may be only a fragment of its pathway. Arrows are two-way because the pipeline did not curate directions.

reaction | equation | compartment | EC | gene rule | PMID
MNXR60361_i: Linoleoyl-CoA,hydrogen-donor:oxygen oxidoreductase | 2 H2O + gamma-linolenate + an oxidized electron acceptor <-> AH2 + linoleate + dioxygen | intracellular | 1.14.19.-, 1.14.19.3 | Kfla_3840 or MetaCyc_GI0F_3010_MONOMER or MetaCyc_GI0F_3877_MONOMER or MetaCyc_GI0F_5039_MONOMER or MetaCyc_GI0F_7094_MONOMER | -